S1SBMLmodel (MolecularBioinformatics/NAD-GSMM): Glycine degradation
Organism: Homo sapiens
5 reactions and 5 genes.

1. AOBUTDsm L-2-Amino-3-oxobutanoic acid --> Aminoacetone + CO2 (AOBUTDsm), EC 1.1.1.381
   L-2-Amino-3-oxobutanoic acid + H => Aminoacetone + CO2  (unknownCompartment2)
   Genes: COBRAProtein295
   Note: Non-enzymatic

2. AACTOORm MitoCore Aminoacetone + H2O + Oxygen --> Methylglyoxal + Ammonia + Hydrogen peroxide (AACTOORm_MitoCore), EC 1.4.3.4
   Aminoacetone + H2O + Oxygen => Hydrogen peroxide + Methylglyoxal + Ammonia  (unknownCompartment2)
   Genes: MAOB

3. LGTHLm MitoCore Glutathione + Methylglyoxal -->(R)-S-Lactoylglutathione (LGTHLm_MitoCore), EC 4.4.1.5
   Glutathione + Methylglyoxal <=> (R)-S-Lactoylglutathione  (unknownCompartment2)
   Genes: GLO1

4. GLYOXm (R)-S-Lactoylglutathione + H2O --> Glutathione + (R)-Lactate (GLYOXm), EC 3.1.2.6
   H2O + (R)-S-Lactoylglutathione => Glutathione + H + (R)-Lactate  (unknownCompartment2)
   Genes: HAGH

5. LDH Dm MitoCore (R)-Lactate + NAD+ --> Pyruvate + NADH + H+ (LDH_Dm_MitoCore), EC 1.1.1.28
   (R)-Lactate + NAD <=> H + NADH + Pyruvate  (unknownCompartment2)
   Genes: LDHD